One subsystem of S1SBMLmodel (Benjamin-Reyes-S/MitoCore-curation-workflow), a genome-scale metabolic model of Homo sapiens: 4 reactions and 2 genes.

- NADP + CoA + 3-Oxopropanoate → NADPH + CO2 + Acetyl-CoA in the mitochondrion. MMSAD3m2 MitoCore 3-Oxopropanoate + CoA + NADP+ --> Acetyl-CoA + CO2 + NADPH + H+ (EC 1.2.1.18), encoded by ALDH6A1. KEGG R00706.
- NAD [mitochondrion] + CoA [mitochondrion] + 3-Oxopropanoate [mitochondrion] + 0.000252525 Pseudo-metabolite of protein ENSG00000119711 [sMOMENT] + 0.0146061 prot_pool pseudometabolite for unmeasured proteins [autoPACMEN] → NADH [mitochondrion] + CO2 [mitochondrion] + Acetyl-CoA [mitochondrion]. MMSAD3m 3-Oxopropanoate + CoA + NAD+ --> Acetyl-CoA + CO2 + NADH + H+ (EC 1.2.1.18, 1.2.1.27), encoded by ALDH6A1. KEGG R00705; MetaNetX MNXR188441.
- 2-Oxoglutarate [mitochondrion] + beta-Alanine [mitochondrion] + 0.0010582 Pseudo-metabolite of protein ENSG00000183044 [sMOMENT] + 0.0597238 prot_pool pseudometabolite for unmeasured proteins [autoPACMEN] → L-Glutamate [mitochondrion] + 3-Oxopropanoate [mitochondrion]. APAT2rm beta-Alanine + 2-Oxoglutarate --> 3-Oxopropanoate + L-Glutamate (EC 2.6.1.19, 2.6.1.55), encoded by ABAT. KEGG R00908; MetaNetX MNXR95862.
- L-Glutamate [mitochondrion] + 3-Oxopropanoate [mitochondrion] + 0.0010582 Pseudo-metabolite of protein ENSG00000183044 [sMOMENT] + 0.0597238 prot_pool pseudometabolite for unmeasured proteins [autoPACMEN] → 2-Oxoglutarate [mitochondrion] + beta-Alanine [mitochondrion]. APAT2rm beta-Alanine + 2-Oxoglutarate --> 3-Oxopropanoate + L-Glutamate (EC 2.6.1.19, 2.6.1.55), encoded by ABAT. KEGG R00908; MetaNetX MNXR95862.

Genes: ALDH6A1, ABAT

Subsystem: Beta-alanine degradation